Gut microbiome atlas model msp_0392: Butanoate metabolism
Organism: Firmicutes bacterium CAG:238 (metagenomic species pangenome msp_0392)
10 reactions.
The model file names no subsystems; reactions are grouped by the subsystem or pathway that their identifiers have in BiGG, VMH, KEGG or MetaCyc, so a group may be only a fragment of its pathway.

- NAD + CoA + Butanal → NADH + H+ + Butyryl-CoA in the cytosol. butyraldehyde:NAD+ oxidoreductase (CoA-acetylating) (EC 1.2.1.10, 1.2.1.57), no gene assigned.
- Acetate + Butyryl-CoA → Acetyl-CoA + Butyrate in the cytosol. Butanoyl-CoA:acetate CoA-transferase (EC 2.8.3.8), no gene assigned.
- Acetyl-CoA + 4-Hydroxybutanoate ⇌ Acetate + 4-Hydroxybutyryl-CoA in the cytosol. acetyl-CoA: 4-hydroxybutanoate CoA transferase (EC 2.8.3.-), no gene assigned.
- 4-Hydroxybutyryl-CoA ⇌ H2O + 3-Butenoyl-CoA in the cytosol. 4-hydroxybutyryl-CoA dehydratase (EC 4.2.1.120), no gene assigned.
- 3-Butenoyl-CoA ⇌ Crotonyl-CoA in the cytosol. Vinylacetyl-CoA delta3-delta2-isomerase (EC 5.3.3.3), no gene assigned.
- NADH + H+ + 4-Oxobutanoate → NAD + 4-Hydroxybutanoate in the cytosol. 4-Hydroxybutanoate:NAD+ oxidoreductase (EC 1.1.1.61), no gene assigned.
- ADP + Butanoylphosphate → ATP + H+ + Butyrate in the cytosol. ATP:butyrate 1-phosphotransferase (EC 2.7.2.7), no gene assigned.
- NAD + BDOH ⇌ NADH + H+ + ACTN in the cytosol. (R,R)-Butane-2,3-diol:NAD+ oxidoreductase (EC 1.1.1.4), no gene assigned.
- NADH + H+ + ACTN → NAD + (S,S)-2,3-Butanediol in the cytosol. (S,S)-Butane-2,3-diol:NAD+ oxidoreductase (EC 1.1.1.76), no gene assigned.
- H2O + NAD + 3-Butyn-1-al → NADH + 2 H+ + 3-Butynoate in the cytosol. 3-Butyn-1-al:NAD+ oxidoreductase (EC 1.2.1.3), no gene assigned.